Pathway: Biosynthesis of secondary metabolites - Halococcoides cellulosivorans (part 2 of 2)
KEGG pathway harc01110
Organism: Halococcoides cellulosivorans (Prokaryotes > Archaea > Methanobacteriota > Halococcoides)
Projected from a reference pathway through KEGG orthologs, so not all of it need apply to this organism.

## Further reactions
* D-Mannose 6-phosphate <=> D-Mannose 1-phosphate (R01818, EC 5.4.2.8). Catalysed by phosphomannomutase / phosphoglucomutase: glmM (HARCEL1_06115).
* Indoleglycerol phosphate <=> Indole. Indoleglycerol phosphate <=> Indole + D-Glyceraldehyde 3-phosphate (R02340, EC 4.2.1.20). Catalysed by tryptophan synthase alpha chain: HARCEL1_08470; tryptophan synthase beta chain: trpB.
* L-Methionine <=> S-Adenosyl-L-methionine. Orthophosphate + Diphosphate + S-Adenosyl-L-methionine <=> ATP + L-Methionine + H2O (R00177, EC 2.5.1.6). Catalysed by S-adenosylmethionine synthetase: HARCEL1_08080.
* Acetyl-CoA + Oxaloacetate <=> Citrate. Citrate + CoA <=> Acetyl-CoA + H2O + Oxaloacetate (R00351, EC 2.3.3.1, 2.3.3.5). Catalysed by citrate synthase: HARCEL1_08460.
* Citrate <=> cis-Aconitate. Citrate <=> cis-Aconitate + H2O (R01325, EC 4.2.1.3). Catalysed by aconitate hydratase: HARCEL1_08370.
* cis-Aconitate <=> Isocitrate. Isocitrate <=> cis-Aconitate + H2O (R01900, EC 4.2.1.3). Catalysed by aconitate hydratase: HARCEL1_08370.
* 3-Methyl-2-oxobutanoic acid <=> 2-Dehydropantoate. 5,10-Methylenetetrahydrofolate + 3-Methyl-2-oxobutanoic acid + H2O <=> Tetrahydrofolate + 2-Dehydropantoate (R01226, EC 2.1.2.11). Catalysed by 3-methyl-2-oxobutanoate hydroxymethyltransferase: panB (HARCEL1_02780).
* L-Aspartate <=> beta-Alanine. L-Aspartate <=> beta-Alanine + CO2 (R00489, EC 4.1.1.11). Catalysed by tyrosine decarboxylase / aspartate 1-decarboxylase: mfnA (HARCEL1_05395).
* D-Glucose 1-phosphate <=> dTDP-glucose. dTTP + D-Glucose 1-phosphate <=> Diphosphate + dTDP-glucose (R02328, EC 2.7.7.24). Catalysed by glucose-1-phosphate thymidylyltransferase: HARCEL1_02505, HARCEL1_04980, HARCEL1_05115; UDP-N-acetylglucosamine diphosphorylase / glucose-1-phosphate thymidylyltransferase / UDP-N-acetylgalactosamine diphosphorylase / glucosamine-1-phosphate N-acetyltransferase / galactosamine-1-phosphate N-acetyltransferase: HARCEL1_07290, HARCEL1_11810.
* L-Arogenate <=> L-Phenylalanine. L-Arogenate <=> L-Phenylalanine + H2O + CO2 (R00691, EC 4.2.1.51). Catalysed by prephenate dehydratase: HARCEL1_07855.
* trans,trans-Farnesyl diphosphate <=> di-trans,poly-cis-Undecaprenyl diphosphate. trans,trans-Farnesyl diphosphate + 8 Isopentenyl diphosphate <=> di-trans,poly-cis-Undecaprenyl diphosphate + 8 Diphosphate (R06447, EC 2.5.1.31). Catalysed by undecaprenyl diphosphate synthase: HARCEL1_02300, HARCEL1_06020.
* Acetaldehyde <=> Acetate. Acetaldehyde + NAD+ + H2O <=> Acetate + NADH + H+ (R00710, EC 1.2.1.3). Catalysed by aldehyde dehydrogenase (NAD+): HARCEL1_01255.
* Acetate <=> Acetyl-CoA. ATP + Acetate + CoA <=> AMP + Diphosphate + Acetyl-CoA (R00235, EC 6.2.1.1). Catalysed by acetyl-CoA synthetase: acs (HARCEL1_03710).
* cis-beta-D-Glucosyl-2-hydroxycinnamate <=> cis-2-Hydroxycinnamate. cis-beta-D-Glucosyl-2-hydroxycinnamate + H2O <=> cis-2-Hydroxycinnamate + D-Glucose (R04998, EC 3.2.1.21). Catalysed by beta-glucosidase: HARCEL1_04830, HARCEL1_05365, HARCEL1_09785, HARCEL1_10310, HARCEL1_11985.
* Malonyl-CoA <=> Dodecanoyl-[acyl-carrier protein]. Malonyl-CoA + Acetyl-CoA <=> Dodecanoyl-[acyl-carrier protein] (R11671). Catalysed by 3-oxoacyl-[acyl-carrier protein] reductase: HARCEL1_04295.
* L-Aspartate <=> Oxaloacetate. L-Aspartate + 2-Oxoglutarate <=> Oxaloacetate + L-Glutamate (R00355, EC 2.6.1.1). Catalysed by aspartate aminotransferase: HARCEL1_07430, HARCEL1_08105.
* Glycerone phosphate <=> sn-Glycerol 1-phosphate. sn-Glycerol 1-phosphate + NAD+ <=> Glycerone phosphate + NADH + H+ (R05679, EC 1.1.1.261). Catalysed by glycerol-1-phosphate dehydrogenase [NAD(P)+]: HARCEL1_07665.
* sn-Glycerol 1-phosphate <=> 3-(O-Geranylgeranyl)-sn-glycerol 1-phosphate. Geranylgeranyl diphosphate + sn-Glycerol 1-phosphate <=> Diphosphate + 3-(O-Geranylgeranyl)-sn-glycerol 1-phosphate (R04158, EC 2.5.1.41). Catalysed by phosphoglycerol geranylgeranyltransferase: HARCEL1_00260.
* 2,3-Bis-(O-geranylgeranyl)-sn-glycerol 1-phosphate <=> CDP-2,3-bis-(O-geranylgeranyl)-sn-glycerol. CTP + 2,3-Bis-(O-geranylgeranyl)-sn-glycerol 1-phosphate <=> Diphosphate + CDP-2,3-bis-(O-geranylgeranyl)-sn-glycerol (R08966, EC 2.7.7.67). Catalysed by CDP-2,3-bis-(O-geranylgeranyl)-sn-glycerol synthase: HARCEL1_02255.
* 2,3-Bis-(O-geranylgeranyl)-sn-glycerol 1-phosphate <=> 2,3-Bis-(O-phytanyl)-sn-glycerol 1-phosphate. 2,3-Bis-(O-phytanyl)-sn-glycerol 1-phosphate + 8 NAD+ <=> 2,3-Bis-(O-geranylgeranyl)-sn-glycerol 1-phosphate + 8 NADH + 8 H+ (R10325, EC 1.3.1.101). Catalysed by digeranylgeranylglycerophospholipid reductase: HARCEL1_04790.
* 2,3-Bis-(O-geranylgeranyl)-sn-glycerol 1-phosphate <=> 2,3-Bis-(O-phytanyl)-sn-glycerol 1-phosphate. 2,3-Bis-(O-phytanyl)-sn-glycerol 1-phosphate + 8 NADP+ <=> 2,3-Bis-(O-geranylgeranyl)-sn-glycerol 1-phosphate + 8 NADPH + 8 H+ (R10326, EC 1.3.1.101). Catalysed by digeranylgeranylglycerophospholipid reductase: HARCEL1_04790.
* 2,3-Bis-(O-geranylgeranyl)-sn-glycerol 1-phosphate <=> 2,3-Bis-(O-phytanyl)-sn-glycerol 1-phosphate. 2,3-Bis-(O-phytanyl)-sn-glycerol 1-phosphate + Acceptor <=> 2,3-Bis-(O-geranylgeranyl)-sn-glycerol 1-phosphate + Reduced acceptor (R10331, EC 1.3.7.11). Catalysed by digeranylgeranylglycerophospholipid reductase: HARCEL1_04790.
* Glycerone phosphate <=> sn-Glycerol 1-phosphate. sn-Glycerol 1-phosphate + NADP+ <=> Glycerone phosphate + NADPH + H+ (R05680, EC 1.1.1.261). Catalysed by glycerol-1-phosphate dehydrogenase [NAD(P)+]: HARCEL1_07665.
* Pyruvate <=> Phosphoenolpyruvate. ATP + Pyruvate <=> ADP + Phosphoenolpyruvate (R00200, EC 2.7.1.40). Catalysed by pyruvate kinase: pyk (HARCEL1_07015).
* Pyruvate <=> Acetyl-CoA. Pyruvate + CoA + NAD+ <=> Acetyl-CoA + CO2 + NADH + H+ (R00209, EC 1.2.1.104). Catalysed by dihydrolipoyl dehydrogenase: lpdA.
* Pyruvate <=> Acetyl-CoA. 2 Reduced ferredoxin + Acetyl-CoA + CO2 + 2 H+ <=> 2 Oxidized ferredoxin + Pyruvate + CoA (R01196, EC 1.2.7.1, 1.2.7.11). Catalysed by pyruvate ferredoxin oxidoreductase alpha subunit: HARCEL1_04930, HARCEL1_07645; pyruvate ferredoxin oxidoreductase beta subunit: HARCEL1_04925, HARCEL1_07640; pyruvate ferredoxin oxidoreductase delta subunit: HARCEL1_04935; pyruvate ferredoxin oxidoreductase gamma subunit: HARCEL1_04940; 2-oxoglutarate/2-oxoacid ferredoxin oxidoreductase subunit alpha: HARCEL1_06800; 2-oxoglutarate/2-oxoacid ferredoxin oxidoreductase subunit beta: HARCEL1_06795.
* 4-Coumarate <=> 4-Hydroxystyrene. 4-Coumarate <=> 4-Hydroxystyrene + CO2 (R02952, EC 4.1.1.102). Catalysed by flavin prenyltransferase: HARCEL1_02645.
* Sinapyl alcohol <=> Syringyl lignin (R03919, EC 1.11.1.21). Catalysed by catalase-peroxidase: katG (HARCEL1_04395).
* L-Tyrosine <=> 3-(4-Hydroxyphenyl)pyruvate. L-Tyrosine + 2-Oxoglutarate <=> 3-(4-Hydroxyphenyl)pyruvate + L-Glutamate (R00734, EC 2.6.1.1, 2.6.1.9). Catalysed by aspartate aminotransferase: HARCEL1_07430, HARCEL1_08105; histidinol-phosphate aminotransferase: HARCEL1_10710.
* L-Tyrosine <=> Tyramine. L-Tyrosine <=> Tyramine + CO2 (R00736, EC 4.1.1.25). Catalysed by tyrosine decarboxylase / aspartate 1-decarboxylase: mfnA.
* Coniferyl alcohol <=> Guaiacyl lignin (R02596, EC 1.11.1.21). Catalysed by catalase-peroxidase: katG.
* 4-Coumaryl alcohol <=> p-Hydroxyphenyl lignin (R04007, EC 1.11.1.21). Catalysed by catalase-peroxidase: katG.
* 2-Oxoglutarate <=> Succinyl-CoA. 2 Reduced ferredoxin + Succinyl-CoA + CO2 + 2 H+ <=> 2 Oxidized ferredoxin + 2-Oxoglutarate + CoA (R01197, EC 1.2.7.11, 1.2.7.3). Catalysed by 2-oxoglutarate/2-oxoacid ferredoxin oxidoreductase subunit alpha: HARCEL1_06800; 2-oxoglutarate/2-oxoacid ferredoxin oxidoreductase subunit beta: HARCEL1_06795.
* 2-Oxoglutarate <=> Succinyl-CoA. 2-Oxoglutarate + CoA + NAD+ <=> Succinyl-CoA + CO2 + NADH + H+ (R08549, EC 1.2.1.105). Catalysed by dihydrolipoyl dehydrogenase: lpdA.
* L-Glutamate <=> 2-Oxoglutarate. 2 L-Glutamate + NADP+ <=> L-Glutamine + 2-Oxoglutarate + NADPH + H+ (R00114, EC 1.4.1.13). Catalysed by glutamate synthase (NADPH) large chain: HARCEL1_03095; glutamate synthase (NADPH) small chain: gltD (HARCEL1_03100).
* L-Glutamate <=> L-Glutamyl 5-phosphate. ATP + L-Glutamate <=> ADP + L-Glutamyl 5-phosphate (R00239, EC 2.7.2.11). Catalysed by glutamate 5-kinase: proB (HARCEL1_03315).
* Heme <=> Heme O. Heme + H2O + trans,trans-Farnesyl diphosphate <=> Heme O + Diphosphate (R07411, EC 2.5.1.141). Catalysed by heme o synthase: HARCEL1_07680.
* Heme O <=> Heme A. Heme O + H2O + 2 Acceptor <=> Heme A + 2 Reduced acceptor (R07412, EC 1.17.99.9). Catalysed by heme a synthase: HARCEL1_06975.
* 3-Phospho-D-glycerate <=> 3-Phospho-D-glyceroyl phosphate. ATP + 3-Phospho-D-glycerate <=> ADP + 3-Phospho-D-glyceroyl phosphate (R01512, EC 2.7.2.3). Catalysed by phosphoglycerate kinase: pgk (HARCEL1_06430).
* 3-Phospho-D-glycerate <=> 3-Phosphonooxypyruvate. 3-Phospho-D-glycerate + NAD+ <=> 3-Phosphonooxypyruvate + NADH + H+ (R01513, EC 1.1.1.95). Catalysed by D-3-phosphoglycerate dehydrogenase / 2-oxoglutarate reductase: HARCEL1_02340, HARCEL1_03655.
* L-Serine <=> O-Phospho-L-serine. O-Phospho-L-serine + H2O <=> L-Serine + Orthophosphate (R00582, EC 3.1.3.3). Catalysed by phosphoserine phosphatase: serB (HARCEL1_13170).
* 2-(2'-Methylthio)ethylmalic acid <=> 3-(2'-Methylthio)ethylmalic acid (R08620, EC 4.2.1.170). Catalysed by 3-isopropylmalate/(R)-2-methylmalate dehydratase large subunit: leuC.
* 2-Oxo-5-methylthiopentanoic acid <=> Homomethionine. 2-Oxo-5-methylthiopentanoic acid + L-Amino acid <=> Homomethionine + 2-Oxo acid (R08622, EC 2.6.1.-). Catalysed by branched-chain amino acid aminotransferase: HARCEL1_01945, HARCEL1_03630.
* L-Homocysteine <=> L-Methionine. 5-Methyltetrahydropteroyltri-L-glutamate + L-Homocysteine <=> Tetrahydropteroyltri-L-glutamate + L-Methionine (R04405, EC 2.1.1.14). Catalysed by 5-methyltetrahydropteroyltriglutamate--homocysteine methyltransferase: HARCEL1_09815, HARCEL1_09820.
* D-Glycerate <=> 2-Phospho-D-glycerate. D-Glycerate + ATP <=> 2-Phospho-D-glycerate + ADP (R08572, EC 2.7.1.165). Catalysed by glycerate 2-kinase: HARCEL1_09605.
* 2-Phospho-D-glycerate <=> Phosphoenolpyruvate. 2-Phospho-D-glycerate <=> Phosphoenolpyruvate + H2O (R00658, EC 4.2.1.11). Catalysed by enolase 1/2/3: HARCEL1_03390.
* 2-Phospho-D-glycerate <=> 3-Phospho-D-glycerate (R01518, EC 5.4.2.12). Catalysed by 2,3-bisphosphoglycerate-independent phosphoglycerate mutase: HARCEL1_06370.
* Ammonia <=> L-Glutamine. L-Glutamine + H2O <=> L-Glutamate + Ammonia (R00256, EC 3.5.1.2, 6.3.5.5). Catalysed by carbamoyl-phosphate synthase large subunit: HARCEL1_08495; carbamoyl-phosphate synthase small subunit: HARCEL1_03845; phosphoribosylformylglycinamidine synthase subunit PurQ / glutaminase: HARCEL1_06325.
* L-Proline <=> (S)-1-Pyrroline-5-carboxylate. L-Proline + NAD+ <=> (S)-1-Pyrroline-5-carboxylate + NADH + H+ (R01248, EC 1.5.1.2). Catalysed by pyrroline-5-carboxylate reductase: proC (HARCEL1_03310).
* L-Proline <=> (S)-1-Pyrroline-5-carboxylate. L-Proline + NADP+ <=> (S)-1-Pyrroline-5-carboxylate + NADPH + H+ (R01251, EC 1.5.1.2). Catalysed by pyrroline-5-carboxylate reductase: proC.
* Links D-Glyceraldehyde and D-Glycerate. D-Glyceraldehyde + NAD+ + H2O <=> D-Glycerate + NADH + H+ (R01752, EC 1.2.1.3). Catalysed by aldehyde dehydrogenase (NAD+): HARCEL1_01255.
* Phosphatidylethanolamine <=> Phosphatidyl-N-methylethanolamine. S-Adenosyl-L-methionine + Phosphatidylethanolamine <=> S-Adenosyl-L-homocysteine + Phosphatidyl-N-methylethanolamine (R02056, EC 2.1.1.17). Catalysed by phosphatidylethanolamine/phosphatidyl-N-methylethanolamine N-methyltransferase: HARCEL1_01745.
* Phosphatidyl-N-methylethanolamine <=> Phosphatidyl-N-dimethylethanolamine. S-Adenosyl-L-methionine + Phosphatidyl-N-methylethanolamine <=> S-Adenosyl-L-homocysteine + Phosphatidyl-N-dimethylethanolamine (R03424, EC 2.1.1.71). Catalysed by phosphatidylethanolamine/phosphatidyl-N-methylethanolamine N-methyltransferase: HARCEL1_01745.
* Phosphatidyl-N-dimethylethanolamine <=> Phosphatidylcholine. S-Adenosyl-L-methionine + Phosphatidyl-N-dimethylethanolamine <=> S-Adenosyl-L-homocysteine + Phosphatidylcholine (R01320, EC 2.1.1.71). Catalysed by phosphatidylethanolamine/phosphatidyl-N-methylethanolamine N-methyltransferase: HARCEL1_01745.
* ADP <=> ATP. ATP + NDP <=> ADP + Nucleoside triphosphate (R00331, EC 2.7.4.6). Catalysed by nucleoside-diphosphate kinase: HARCEL1_06260.
* L-Glutamate 5-semialdehyde <=> L-Glutamyl 5-phosphate. L-Glutamate 5-semialdehyde + Orthophosphate + NADP+ <=> L-Glutamyl 5-phosphate + NADPH + H+ (R03313, EC 1.2.1.41). Catalysed by glutamate-5-semialdehyde dehydrogenase: HARCEL1_11500.
* sn-Glycerol 3-phosphate <=> Glycerone phosphate. sn-Glycerol 3-phosphate + FAD <=> Glycerone phosphate + FADH2 (R00848, EC 1.1.5.3). Catalysed by glycerol-3-phosphate dehydrogenase: glpA (HARCEL1_03955); glycerol-3-phosphate dehydrogenase subunit B: HARCEL1_03950; glycerol-3-phosphate dehydrogenase subunit C: HARCEL1_03945.
* D-Fructose 1,6-bisphosphate <=> Glycerone phosphate + D-Glyceraldehyde 3-phosphate (R01068, EC 4.1.2.13). Catalysed by fructose-bisphosphate aldolase, class II: HARCEL1_01595; fructose-bisphosphate aldolase / 2-amino-3,7-dideoxy-D-threo-hept-6-ulosonate synthase: HARCEL1_00665.
* D-Glyceraldehyde 3-phosphate <=> Glycerone phosphate (R01015, EC 5.3.1.1). Catalysed by triosephosphate isomerase (TIM): tpiA (HARCEL1_06165).
* D-Glyceraldehyde 3-phosphate <=> 3-Phospho-D-glyceroyl phosphate. D-Glyceraldehyde 3-phosphate + Orthophosphate + NAD+ <=> 3-Phospho-D-glyceroyl phosphate + NADH + H+ (R01061, EC 1.2.1.12). Catalysed by glyceraldehyde 3-phosphate dehydrogenase (phosphorylating): gap (HARCEL1_06435).
* D-Ribose 5-phosphate <=> 5-Phospho-alpha-D-ribose 1-diphosphate. ATP + D-Ribose 5-phosphate <=> AMP + 5-Phospho-alpha-D-ribose 1-diphosphate (R01049, EC 2.7.6.1). Catalysed by ribose-phosphate pyrophosphokinase: HARCEL1_00630.
* D-Ribose 5-phosphate <=> D-Ribulose 5-phosphate (R01056, EC 5.3.1.6). Catalysed by ribose 5-phosphate isomerase A: HARCEL1_10665.
* L-Aspartate 4-semialdehyde + 6-Deoxy-5-ketofructose 1-phosphate <=> 2-Amino-3,7-dideoxy-D-threo-hept-6-ulosonic acid. L-Aspartate 4-semialdehyde + 6-Deoxy-5-ketofructose 1-phosphate <=> 2-Amino-3,7-dideoxy-D-threo-hept-6-ulosonic acid + Hydroxypyruvaldehyde phosphate (R08568, EC 2.2.1.10). Catalysed by fructose-bisphosphate aldolase / 2-amino-3,7-dideoxy-D-threo-hept-6-ulosonate synthase: HARCEL1_00665.
* 2-Amino-3,7-dideoxy-D-threo-hept-6-ulosonic acid <=> 3-Dehydroquinate. 2-Amino-3,7-dideoxy-D-threo-hept-6-ulosonic acid + H2O + NAD+ <=> 3-Dehydroquinate + Ammonia + NADH + H+ (R08569, EC 1.4.1.24). Catalysed by 3-dehydroquinate synthase II: HARCEL1_12960.
* 2-Oxoadipate <=> Glutaryl-CoA. 2-Oxoadipate + CoA + NAD+ <=> Glutaryl-CoA + CO2 + NADH + H+ (R01933, EC 1.2.1.-). Catalysed by dihydrolipoyl dehydrogenase: lpdA.
* Indole <=> L-Tryptophan. L-Serine + Indole <=> L-Tryptophan + H2O (R00674, EC 4.2.1.20). Catalysed by tryptophan synthase alpha chain: HARCEL1_08470; tryptophan synthase beta chain: trpB.
* L-Arginine <=> Agmatine. L-Arginine <=> Agmatine + CO2 (R00566, EC 4.1.1.19). Catalysed by arginine decarboxylase: HARCEL1_02350.
* Agmatine <=> Putrescine. Agmatine + H2O <=> Putrescine + Urea (R01157, EC 3.5.3.11). Catalysed by agmatinase: speB (HARCEL1_04115).
* Prephenate <=> 3-(4-Hydroxyphenyl)pyruvate. Prephenate + NAD+ <=> 3-(4-Hydroxyphenyl)pyruvate + CO2 + NADH + H+ (R01728, EC 1.3.1.12). Catalysed by prephenate dehydrogenase: HARCEL1_02285.
* Isocitrate <=> Oxalosuccinate. Isocitrate + NADP+ <=> Oxalosuccinate + NADPH + H+ (R01899, EC 1.1.1.42). Catalysed by isocitrate dehydrogenase: HARCEL1_07125.
* Oxalosuccinate <=> 2-Oxoglutarate. Oxalosuccinate <=> 2-Oxoglutarate + CO2 (R00268, EC 1.1.1.42). Catalysed by isocitrate dehydrogenase: HARCEL1_07125.
* (S)-Malate <=> Fumarate. (S)-Malate <=> Fumarate + H2O (R01082, EC 4.2.1.2). Catalysed by fumarate hydratase, class II: aspA (HARCEL1_04495).
* D-Glucose 1-phosphate <=> alpha-D-Glucose 6-phosphate (R00959, EC 5.4.2.2). Catalysed by phosphomannomutase / phosphoglucomutase: glmM.
* alpha-D-Glucose 6-phosphate <=> beta-D-Glucose 6-phosphate (R02739, EC 5.3.1.9). Catalysed by glucose-6-phosphate isomerase: HARCEL1_09085.
* 6-Phospho-D-gluconate <=> D-Ribulose 5-phosphate. 6-Phospho-D-gluconate + NADP+ <=> D-Ribulose 5-phosphate + CO2 + NADPH + H+ (R01528, EC 1.1.1.44). Catalysed by 6-phosphogluconate dehydrogenase: HARCEL1_04630.
* 6-Phospho-D-gluconate <=> D-Ribulose 5-phosphate. 6-Phospho-D-gluconate + NAD+ <=> D-Ribulose 5-phosphate + CO2 + NADH + H+ (R10221, EC 1.1.1.343). Catalysed by 6-phosphogluconate dehydrogenase: HARCEL1_04630.
* beta-D-Glucose 6-phosphate <=> D-Glucono-1,5-lactone 6-phosphate. beta-D-Glucose 6-phosphate + NAD+ <=> D-Glucono-1,5-lactone 6-phosphate + NADH + H+ (R10907, EC 1.1.1.388). Catalysed by NAD+ dependent glucose-6-phosphate dehydrogenase: HARCEL1_00695.
* alpha-D-Glucose 6-phosphate <=> beta-D-Fructose 6-phosphate (R02740, EC 5.3.1.9). Catalysed by glucose-6-phosphate isomerase: HARCEL1_09085.
* alpha-D-Glucose 6-phosphate <=> D-Fructose 6-phosphate (R13199, EC 5.3.1.9). Catalysed by glucose-6-phosphate isomerase: HARCEL1_09085.
* D-Glucose 1-phosphate <=> D-Glucose 6-phosphate (R08639, EC 5.4.2.2). Catalysed by phosphomannomutase / phosphoglucomutase: glmM.
* D-Glucose 6-phosphate <=> D-Glucose. ATP + D-Glucose <=> ADP + D-Glucose 6-phosphate (R00299, EC 2.7.1.2). Catalysed by glucokinase: HARCEL1_07020.
* D-Glucose <=> D-Glucono-1,5-lactone. D-Glucose + Quinone <=> D-Glucono-1,5-lactone + Hydroquinone (R00305, EC 1.1.5.9). Catalysed by glucose dehydrogenase: HARCEL1_01480.
* D-Glucose 6-phosphate <=> D-Fructose 6-phosphate (R00771, EC 5.3.1.9). Catalysed by glucose-6-phosphate isomerase: HARCEL1_09085.
* 1D-myo-Inositol 3-phosphate <=> myo-Inositol. 1D-myo-Inositol 3-phosphate + H2O <=> myo-Inositol + Orthophosphate (R01187, EC 3.1.3.25). Catalysed by myo-inositol-1(or 4)-monophosphatase: HARCEL1_05630, HARCEL1_07800.
* Starch <=> D-Glucose 1-phosphate. Starch + Orthophosphate <=> Amylose + D-Glucose 1-phosphate (R02111, EC 2.4.1.1). Catalysed by 4-alpha-glucanotransferase: malQ (HARCEL1_04985).
* L-Homoserine <=> O-Succinyl-L-homoserine. Succinyl-CoA + L-Homoserine <=> CoA + O-Succinyl-L-homoserine (R01777, EC 2.3.1.46). Catalysed by homoserine O-acetyltransferase/O-succinyltransferase: HARCEL1_06680.
* Succinate <=> Succinyl-CoA. ATP + Succinate + CoA <=> ADP + Orthophosphate + Succinyl-CoA (R00405, EC 6.2.1.5). Catalysed by succinyl-CoA synthetase alpha subunit: HARCEL1_00035; succinyl-CoA synthetase beta subunit: HARCEL1_00030.
* Succinate <=> Fumarate. Quinone + Succinate <=> Hydroquinone + Fumarate (R02164, EC 1.3.5.1). Catalysed by succinate dehydrogenase flavoprotein subunit: HARCEL1_03110; succinate dehydrogenase iron-sulfur subunit: HARCEL1_10535; succinate dehydrogenase cytochrome b subunit: sdhC (HARCEL1_10545); succinate dehydrogenase membrane anchor subunit: HARCEL1_10540.
* AMP <=> ADP. ATP + AMP <=> 2 ADP (R00127, EC 2.7.4.3). Catalysed by adenylate kinase: HARCEL1_03885; adenylate kinase: HARCEL1_10715.
* IMP <=> 1-(5'-Phosphoribosyl)-5-formamido-4-imidazolecarboxamide. IMP + H2O <=> 1-(5'-Phosphoribosyl)-5-formamido-4-imidazolecarboxamide (R01127, EC 3.5.4.10). Catalysed by IMP cyclohydrolase: HARCEL1_01145.
* IMP <=> Xanthosine 5'-phosphate. IMP + NAD+ + H2O <=> Xanthosine 5'-phosphate + NADH + H+ (R01130, EC 1.1.1.205). Catalysed by IMP dehydrogenase: HARCEL1_04095.
* Xanthosine 5'-phosphate <=> Xanthosine. Xanthosine 5'-phosphate + H2O <=> Xanthosine + Orthophosphate (R02719, EC 3.1.3.5). Catalysed by 5'/3'-nucleotidase: surE (HARCEL1_02310).
* L-Asparagine <=> L-Aspartate. ATP + L-Aspartate + L-Glutamine + H2O <=> AMP + Diphosphate + L-Asparagine + L-Glutamate (R00578, EC 6.3.5.4). Catalysed by asparagine synthase (glutamine-hydrolysing): HARCEL1_10910.
* N-Acetylornithine <=> L-Ornithine. N-Acetylornithine + H2O <=> Acetate + L-Ornithine (R00669, EC 3.5.1.16). Catalysed by acetylornithine deacetylase: HARCEL1_05920.
* (S)-Lactate <=> Pyruvate. (S)-Lactate + NAD+ <=> Pyruvate + NADH + H+ (R00703, EC 1.1.1.27). Catalysed by L-lactate dehydrogenase: HARCEL1_10580.
* 5-Phosphoribosylamine <=> 5-Phospho-alpha-D-ribose 1-diphosphate. 5-Phosphoribosylamine + Diphosphate + L-Glutamate <=> L-Glutamine + 5-Phospho-alpha-D-ribose 1-diphosphate + H2O (R01072, EC 2.4.2.14). Catalysed by amidophosphoribosyltransferase: purF (HARCEL1_09665).
* L-Leucine <=> 4-Methyl-2-oxopentanoate. L-Leucine + 2-Oxoglutarate <=> 4-Methyl-2-oxopentanoate + L-Glutamate (R01090, EC 2.6.1.42). Catalysed by branched-chain amino acid aminotransferase: HARCEL1_01945, HARCEL1_03630.
* beta-D-Glucose <=> beta-D-Glucose 6-phosphate. ATP + beta-D-Glucose <=> ADP + beta-D-Glucose 6-phosphate (R01600, EC 2.7.1.2). Catalysed by glucokinase: HARCEL1_07020.
* alpha-D-Glucose <=> alpha-D-Glucose 6-phosphate. ATP + alpha-D-Glucose <=> ADP + alpha-D-Glucose 6-phosphate (R01786, EC 2.7.1.2). Catalysed by glucokinase: HARCEL1_07020.
* Prunasin <=> Mandelonitrile. Prunasin + H2O <=> Mandelonitrile + D-Glucose (R02558, EC 3.2.1.21). Catalysed by beta-glucosidase: HARCEL1_04830, HARCEL1_05365, HARCEL1_09785, HARCEL1_10310, HARCEL1_11985.
* Prunasin <=> Amygdalin. Prunasin + D-Glucose <=> Amygdalin + H2O (R02985, EC 3.2.1.21). Catalysed by beta-glucosidase: HARCEL1_04830, HARCEL1_05365, HARCEL1_09785, HARCEL1_10310, HARCEL1_11985.
* (S)-3-Hydroxybutanoyl-CoA <=> Crotonoyl-CoA. (S)-3-Hydroxybutanoyl-CoA <=> Crotonoyl-CoA + H2O (R03026, EC 4.2.1.150). Catalysed by short-chain-enoyl-CoA hydratase: HARCEL1_09210.
* 5-Phosphoribosylamine <=> 5'-Phosphoribosylglycinamide. ATP + 5-Phosphoribosylamine + Glycine <=> ADP + Orthophosphate + 5'-Phosphoribosylglycinamide (R04144, EC 6.3.4.13). Catalysed by phosphoribosylamine---glycine ligase: purD (HARCEL1_02590).
* 5'-Phosphoribosylglycinamide <=> 5'-Phosphoribosyl-N-formylglycinamide. 10-Formyltetrahydrofolate + 5'-Phosphoribosylglycinamide <=> Tetrahydrofolate + 5'-Phosphoribosyl-N-formylglycinamide (R04325, EC 2.1.2.2). Catalysed by phosphoribosylglycinamide/phosphoribosylaminoimidazolecarboxamide formyltransferase: HARCEL1_08295.
* 5'-Phosphoribosyl-N-formylglycinamide <=> 2-(Formamido)-N1-(5'-phosphoribosyl)acetamidine. ATP + 5'-Phosphoribosyl-N-formylglycinamide + L-Glutamine + H2O <=> ADP + Orthophosphate + 2-(Formamido)-N1-(5'-phosphoribosyl)acetamidine + L-Glutamate (R04463, EC 6.3.5.3). Catalysed by phosphoribosylformylglycinamidine synthase subunit PurS: HARCEL1_06320; phosphoribosylformylglycinamidine synthase subunit PurQ / glutaminase: HARCEL1_06325; phosphoribosylformylglycinamidine synthase subunit PurL: purL (HARCEL1_10500).
* 2-(Formamido)-N1-(5'-phosphoribosyl)acetamidine <=> Aminoimidazole ribotide. ATP + 2-(Formamido)-N1-(5'-phosphoribosyl)acetamidine <=> ADP + Orthophosphate + Aminoimidazole ribotide (R04208, EC 6.3.3.1). Catalysed by phosphoribosylformylglycinamidine cyclo-ligase: HARCEL1_09295.
* Aminoimidazole ribotide <=> 5-Carboxyamino-1-(5-phospho-D-ribosyl)imidazole. ATP + Aminoimidazole ribotide + HCO3- <=> ADP + Orthophosphate + 5-Carboxyamino-1-(5-phospho-D-ribosyl)imidazole (R07404, EC 6.3.4.18). Catalysed by 5-(carboxyamino)imidazole ribonucleotide synthase: HARCEL1_06215.
* 5-Carboxyamino-1-(5-phospho-D-ribosyl)imidazole <=> 1-(5-Phospho-D-ribosyl)-5-amino-4-imidazolecarboxylate (R07405, EC 5.4.99.18). Catalysed by 5-(carboxyamino)imidazole ribonucleotide mutase: purE (HARCEL1_06205).
* 1-(5-Phospho-D-ribosyl)-5-amino-4-imidazolecarboxylate <=> 1-(5'-Phosphoribosyl)-5-amino-4-(N-succinocarboxamide)-imidazole. ATP + 1-(5-Phospho-D-ribosyl)-5-amino-4-imidazolecarboxylate + L-Aspartate <=> ADP + Orthophosphate + 1-(5'-Phosphoribosyl)-5-amino-4-(N-succinocarboxamide)-imidazole (R04591, EC 6.3.2.6). Catalysed by phosphoribosylaminoimidazole-succinocarboxamide synthase: HARCEL1_08855.
* 1-(5'-Phosphoribosyl)-5-amino-4-(N-succinocarboxamide)-imidazole <=> 1-(5'-Phosphoribosyl)-5-amino-4-imidazolecarboxamide. 1-(5'-Phosphoribosyl)-5-amino-4-(N-succinocarboxamide)-imidazole <=> Fumarate + 1-(5'-Phosphoribosyl)-5-amino-4-imidazolecarboxamide (R04559, EC 4.3.2.2). Catalysed by adenylosuccinate lyase: HARCEL1_08280.
* 1-(5'-Phosphoribosyl)-5-amino-4-imidazolecarboxamide <=> 1-(5'-Phosphoribosyl)-5-formamido-4-imidazolecarboxamide. 10-Formyltetrahydrofolate + 1-(5'-Phosphoribosyl)-5-amino-4-imidazolecarboxamide <=> Tetrahydrofolate + 1-(5'-Phosphoribosyl)-5-formamido-4-imidazolecarboxamide (R04560, EC 2.1.2.3). Catalysed by phosphoribosylglycinamide/phosphoribosylaminoimidazolecarboxamide formyltransferase: HARCEL1_08295.
* D-Fructose <=> D-Fructose 6-phosphate. ATP + D-Fructose <=> ADP + D-Fructose 6-phosphate (R00760, EC 2.7.1.4). Catalysed by fructokinase: HARCEL1_00205.
* UDP-glucose <=> alpha,alpha'-Trehalose 6-phosphate. UDP-glucose + alpha-D-Glucose 6-phosphate <=> UDP + alpha,alpha'-Trehalose 6-phosphate (R02737, EC 2.4.1.15). Catalysed by trehalose 6-phosphate synthase/phosphatase: HARCEL1_11745.
* alpha,alpha'-Trehalose 6-phosphate <=> alpha,alpha-Trehalose. alpha,alpha'-Trehalose 6-phosphate + H2O <=> alpha,alpha-Trehalose + Orthophosphate (R02778, EC 3.1.3.12). Catalysed by trehalose 6-phosphate phosphatase: otsB (HARCEL1_11740); trehalose 6-phosphate synthase/phosphatase: HARCEL1_11745.
* Prephytoene diphosphate <=> all-trans-Phytoene + Diphosphate (R07270, EC 2.5.1.32). Catalysed by 15-cis-phytoene synthase: HARCEL1_05885.
* Enzyme N6-(dihydrolipoyl)lysine + NAD+ <=> Enzyme N6-(lipoyl)lysine + NADH + H+ (R07618, EC 1.8.1.4). Catalysed by dihydrolipoyl dehydrogenase: lpdA.

## Other genes on the map
* argB (HARCEL1_01515): acetylglutamate kinase [K05828; EC 2.7.2.17, 2.7.2.19]
* HARCEL1_01520: N-acetyl-gamma-glutamyl-phosphate reductase [K05829; EC 1.2.1.103, 1.2.1.106]
* HARCEL1_01510: aspartate aminotransferase family protein [K05830; EC 2.6.1.118, 2.6.1.124]

## Modules complete in this genome
* Valine/isoleucine biosynthesis, pyruvate => valine / 2-oxobutanoate => isoleucine (M00019)
* Cysteine biosynthesis, serine => cysteine (M00021)
* Tryptophan biosynthesis, chorismate => tryptophan (M00023)
* C10-C20 isoprenoid biosynthesis, bacteria (M00364)
* C10-C20 isoprenoid biosynthesis, archaea (M00365)
* Threonine biosynthesis, aspartate => homoserine => threonine (M00018)
* Leucine biosynthesis, 2-oxoisovalerate => 2-oxoisocaproate (M00432)
* C5 isoprenoid biosynthesis, mevalonate pathway, archaea (M00849)
* Heme biosynthesis, archaea, siroheme => heme (M00847)
* Bacterioruberin biosynthesis, archaea, lycopene => bacterioruberin (M01041)

## Related pathways
* Glycolysis / Gluconeogenesis; Citrate cycle (TCA cycle); Pentose phosphate pathway; Ascorbate and aldarate metabolism; Steroid biosynthesis; Ubiquinone and other terpenoid-quinone biosynthesis; Arginine biosynthesis; Purine metabolism; Alanine, aspartate and glutamate metabolism; Glycine, serine and threonine metabolism; Monobactam biosynthesis; Cysteine and methionine metabolism; Valine, leucine and isoleucine degradation; Valine, leucine and isoleucine biosynthesis; Lysine biosynthesis; Carbapenem biosynthesis; Histidine metabolism; Tryptophan metabolism; Phenylalanine, tyrosine and tryptophan biosynthesis; Novobiocin biosynthesis; Cyanoamino acid metabolism; Starch and sucrose metabolism; Streptomycin biosynthesis; Glycerophospholipid metabolism; Glyoxylate and dicarboxylate metabolism; Butanoate metabolism; Riboflavin metabolism; Pantothenate and CoA biosynthesis; Porphyrin metabolism; Terpenoid backbone biosynthesis; Carotenoid biosynthesis; Sesquiterpenoid and triterpenoid biosynthesis; Biosynthesis of various plant secondary metabolites
